MetaCyc:L-proline biosynthesis I (from L-glutamate) in an organism or community that the file does not name
Subsystem of Model Exported from COBRA Toolbox (emilpaulitz/PCM), a genome-scale metabolic model of an organism or community that the file does not name. It holds 3 reactions.

reaction | equation | compartment | EC | gene rule | PMID
R00239: ATP:L-glutamate 5-phosphotransferase | Adenosine 5-triphosphate + Glutamate + 2 H+, proton -> Adenosine 5-diphosphate + L-gamma-glutamyl | chloroplast | 2.7.2.11 | - | -
R03313: L-glutamate-5-semialdehyde:NADP+ 5-oxidoreductase (phosphorylating) | Nicotinamide adenine dinucleotide phosphate - reduced + L-gamma-glutamyl -> Nicotinamide adenine dinucleotide phosphate + Orthophosphate + H+, proton + L-glutamic | chloroplast | 1.2.1.41 | - | -
R03314: (spontaneous) | L-glutamic <-> H2O, water + H+, proton + (S)-1-pyrroline-5-carboxylate | chloroplast | - | - | -